One subsystem of NT5009 (franciscozorrilla/melanie_screen_GEMs), a genome-scale metabolic model of an organism or community that the file does not name: 86 reactions and 2 genes.
The model file names no subsystems; reactions are grouped by the subsystem or pathway that their identifiers have in BiGG, VMH, KEGG or MetaCyc, so a group may be only a fragment of its pathway.

1. 4-hydroxy-benzyl alcohol transport via diffusion (extracellular to periplasm)
   4-Hydroxy-benzyl alcohol [extracellular space] ⇌ 4-Hydroxy-benzyl alcohol [periplasm]
   Genes: CP001107_1_1577

2. LalaDgluMdapDala (pentapeptide) transport via diffusion (extracellular to periplasm)
   L-alanine-D-glutamate-meso-2,6-diaminoheptanedioate-D-alanine [extracellular space] ⇌ L-alanine-D-glutamate-meso-2,6-diaminoheptanedioate-D-alanine [periplasm]

3. N-Acetyl-D-glucosamine transport via diffusion (extracellular to periplasm)
   N-Acetyl-D-glucosamine [extracellular space] ⇌ N-Acetyl-D-glucosamine [periplasm]

4. Acetate transport via diffusion (extracellular to periplasm)
   Acetate [extracellular space] ⇌ Acetate [periplasm]
   Genes: CP001107_1_1577

5. GlcNAc-anhMurNAc transport via diffusion (extracellular to periplasm)
   N-Acetyl-D-glucosamine(anhydrous)N-Acetylmuramic acid [extracellular space] ⇌ N-Acetyl-D-glucosamine(anhydrous)N-Acetylmuramic acid [periplasm]

6. Arbutin transport via diffusion (extracellular to periplasm)
   Arbutin [extracellular space] → Arbutin [periplasm]

7. L-arginine transport via diffusion (extracellular to periplasm)
   L-Arginine [extracellular space] ⇌ L-Arginine [periplasm]

8. Arsenite transport via diffusion (extracellular to periplasm)
   Arsenite [extracellular space] ⇌ Arsenite [periplasm]

9. L-aspartate transport via diffusion (extracellular to periplasm)
   L-Aspartate [extracellular space] ⇌ L-Aspartate [periplasm]

10. Butyrate transport via diffusion (extracellular to periplasm)
   Butyrate (n-C4:0) [extracellular space] ⇌ Butyrate (n-C4:0) [periplasm]
   Genes: CP001107_1_1577

11. Calcium (Ca+2) transport via diffusion (extracellular to periplasm), EC 3.6.3.8
   Calcium [extracellular space] ⇌ Calcium [periplasm]
   Genes: CP001107_1_1577

12. Cadmium (Cd+2) transport via diffusion (extracellular to periplasm)
   Cadmium [extracellular space] ⇌ Cadmium [periplasm]
   Genes: CP001107_1_1577

13. Choline transport via diffusion (extracellular to periplasm)
   Choline [extracellular space] ⇌ Choline [periplasm]

14. Chitobiose transport via diffusion (extracellular to periplasm)
   N,N'-diacetylchitobiose [extracellular space] ⇌ N,N'-diacetylchitobiose [periplasm]

15. Chloride (Cl-1) transport via diffusion (extracellular to periplasm)
   Chloride [extracellular space] ⇌ Chloride [periplasm]
   Genes: CP001107_1_1577

16. CO2 transport via diffusion (extracellular to periplasm)
   CO2 [extracellular space] ⇌ CO2 [periplasm]
   Genes: CP001107_1_1577

17. Cobalt (Co+2) transport via diffusion (extracellular to periplasm)
   Co2+ [extracellular space] ⇌ Co2+ [periplasm]
   Genes: CP001107_1_1577

18. L-carnitine transport via diffusion (extracellular to periplasm)
   L-Carnitine [extracellular space] ⇌ L-Carnitine [periplasm]

19. Copper (Cu+2) transport via diffusion (extracellular to periplasm)
   Cu2+ [extracellular space] ⇌ Cu2+ [periplasm]
   Genes: CP001107_1_1577

20. Copper (Cu+1) transport via diffusion (extracellular to periplasm)
   Cu+ [extracellular space] ⇌ Cu+ [periplasm]
   Genes: CP001107_1_1577

21. L-cysteine transport via diffusion (extracellular to periplasm)
   L-Cysteine [extracellular space] ⇌ L-Cysteine [periplasm]

22. D-Alanine transport via diffusion (extracellular to periplasm)
   D-Alanine [extracellular space] ⇌ D-Alanine [periplasm]

23. D-arabinose transport via diffusion (extracellular to periplasm)
   D Arabinose [extracellular space] ⇌ D Arabinose [periplasm]
   Genes: CP001107_1_2556

24. Decanoate transport via diffusion (extracellular to periplasm)
   Decanoate (n-C10:0) [extracellular space] ⇌ Decanoate (n-C10:0) [periplasm]

25. Ethanol transport via diffusion (extracellular to periplasm)
   Ethanol [extracellular space] ⇌ Ethanol [periplasm]
   Genes: CP001107_1_1577

26. Iron (II) transport via diffusion (extracellular to periplasm)
   Fe2+ [extracellular space] ⇌ Fe2+ [periplasm]
   Genes: CP001107_1_1577

27. Iron (III) transport via diffusion (extracellular to periplasm)
   Fe3+ [extracellular space] ⇌ Fe3+ [periplasm]
   Genes: CP001107_1_1577

28. Formate transport via diffusion (extracellular to periplasm)
   Formate [extracellular space] ⇌ Formate [periplasm]
   Genes: CP001107_1_1577

29. Glycero-3-phosphocholine transport via diffusion (extracellular to periplasm)
   Sn-Glycero-3-phosphocholine [extracellular space] ⇌ Sn-Glycero-3-phosphocholine [periplasm]

30. Glycero-3-phosphoethanolamine transport via diffusion (extracellular to periplasm)
   Sn-Glycero-3-phosphoethanolamine [extracellular space] ⇌ Sn-Glycero-3-phosphoethanolamine [periplasm]

31. Glycerophoglycerol transport via diffusion (extracellular to periplasm)
   Glycerophosphoglycerol [extracellular space] ⇌ Glycerophosphoglycerol [periplasm]

32. Glycero-3-phospho-1-inositol transport via diffusion (extracellular to periplasm)
   Sn-Glycero-3-phospho-1-inositol [extracellular space] ⇌ Sn-Glycero-3-phospho-1-inositol [periplasm]

33. Glycerophosphserine transport via diffusion (extracellular to periplasm)
   Glycerophosphoserine [extracellular space] ⇌ Glycerophosphoserine [periplasm]

34. Beta D-galactose transport via diffusion (extracellular to periplasm)
   Beta D-Galactose [extracellular space] ⇌ Beta D-Galactose [periplasm]

35. D-galacturonate transport via diffusion (extracellular to periplasm)
   D-Galacturonate [extracellular space] ⇌ D-Galacturonate [periplasm]
   Genes: CP001107_1_1577

36. Gamma-butyrobetaine transport via diffusion (extracellular to periplasm)
   Gamma-butyrobetaine [extracellular space] ⇌ Gamma-butyrobetaine [periplasm]

37. Glucose transport via diffusion (extracellular to periplasm)
   D-Glucose [extracellular space] ⇌ D-Glucose [periplasm]

38. D-glucuronat transport via diffusion (extracellular to periplasm)
   D-Glucuronate [extracellular space] ⇌ D-Glucuronate [periplasm]
   Genes: CP001107_1_1577

39. L-glutamine transport via diffusion (extracellular to periplasm)
   L-Glutamine [extracellular space] ⇌ L-Glutamine [periplasm]

40. Glycine betaine transport via diffusion (extracellular to periplasm)
   Glycine betaine [extracellular space] ⇌ Glycine betaine [periplasm]

41. Glycerol-3-phosphate transport via diffusion (extracellular to periplasm)
   Glycerol 3-phosphate [extracellular space] ⇌ Glycerol 3-phosphate [periplasm]

42. Glycerol transport via diffusion (extracellular to periplasm)
   Glycerol [extracellular space] ⇌ Glycerol [periplasm]
   Genes: CP001107_1_1577

43. Glycine transport via diffusion (extracellular to periplasm)
   Glycine [extracellular space] ⇌ Glycine [periplasm]

44. H2O transport via diffusion (extracellular to periplasm)
   H2O [extracellular space] ⇌ H2O [periplasm]
   Genes: CP001107_1_1577 (can also be spontaneous)

45. Hydrogen transport via diffusion (extracellular to periplasm)
   H2 [extracellular space] ⇌ H2 [periplasm]
   Genes: CP001107_1_1577

46. Mercury (Hg+2) transport via diffusion (extracellular to periplasm)
   Hg2+ [extracellular space] ⇌ Hg2+ [periplasm]

47. Proton transport via diffusion (extracellular to periplasm)
   H+ [extracellular space] ⇌ H+ [periplasm]
   Genes: CP001107_1_1577

48. Hexanoate transport via diffusion (extracellular to periplasm)
   Hexanoate (n-C6:0) [extracellular space] ⇌ Hexanoate (n-C6:0) [periplasm]

49. Hypoxanthine transport via diffusion (extracellular to periplasm)
   Hypoxanthine [extracellular space] ⇌ Hypoxanthine [periplasm]
   Genes: CP001107_1_1577

50. L-isoleucine transport via diffusion (extracellular to periplasm)
   L-Isoleucine [extracellular space] ⇌ L-Isoleucine [periplasm]
   Genes: CP001107_1_1577

51. Inositol transport via diffusion (extracellular to periplasm)
   Myo-Inositol [extracellular space] ⇌ Myo-Inositol [periplasm]

52. Potassium transport via diffusion (extracellular to periplasm)
   Potassium [extracellular space] ⇌ Potassium [periplasm]
   Genes: CP001107_1_1577

53. Lactose transport via diffusion (extracellular to periplasm)
   Lactose [extracellular space] ⇌ Lactose [periplasm]

54. L-leucine transport via diffusion (extracellular to periplasm)
   L-Leucine [extracellular space] ⇌ L-Leucine [periplasm]
   Genes: CP001107_1_1577

55. L-lysine transport via diffusion (extracellular to periplasm)
   L-Lysine [extracellular space] ⇌ L-Lysine [periplasm]
   Genes: CP001107_1_1577

56. Melibiose transport via diffusion (extracellular to periplasm)
   Melibiose [extracellular space] ⇌ Melibiose [periplasm]

57. Methanol transport via diffusion (extracellular to periplasm)
   Methanol [extracellular space] ⇌ Methanol [periplasm]
   Genes: CP001107_1_1577

58. Magnesium (Mg+2) transport via diffusion (extracellular to periplasm)
   Magnesium [extracellular space] ⇌ Magnesium [periplasm]
   Genes: CP001107_1_1577

59. Manganese (Mn+2) transport via diffusion (extracellular to periplasm)
   Mn2+ [extracellular space] ⇌ Mn2+ [periplasm]
   Genes: CP001107_1_1577

60. Molybdate transport via diffusion (extracellular to periplasm)
   Molybdate [extracellular space] ⇌ Molybdate [periplasm]
   Genes: CP001107_1_1577

61. Methanesulfonate transport via diffusion (extracellular to periplasm)
   Methanesulfonate [extracellular space] ⇌ Methanesulfonate [periplasm]
   Genes: CP001107_1_1577

62. Nitrious oxide transport via diffusion (extracellular to periplasm)
   Nitrous oxide [extracellular space] ⇌ Nitrous oxide [periplasm]

63. Sodium transport via diffusion (extracellular to periplasm)
   Sodium [extracellular space] ⇌ Sodium [periplasm]
   Genes: CP001107_1_1577

64. Ammonia transport via diffusion (extracellular to periplasm)
   Ammonium [extracellular space] ⇌ Ammonium [periplasm]
   Genes: CP001107_1_1577 (can also be spontaneous)

65. Nickel transport via diffusion (extracellular to periplasm)
   Nickel [extracellular space] ⇌ Nickel [periplasm]
   Genes: CP001107_1_1577

66. Nitrite transport via diffusion (extracellular to periplasm)
   Nitrite [extracellular space] ⇌ Nitrite [periplasm]
   Genes: CP001107_1_1577

67. Nitrate transport via diffusion (extracellular to periplasm)
   Nitrate [extracellular space] ⇌ Nitrate [periplasm]
   Genes: CP001107_1_1577

68. Octanoate transport via diffusion (extracellular to periplasm)
   Octanoate (n-C8:0) [extracellular space] ⇌ Octanoate (n-C8:0) [periplasm]

69. Ornithine transport via diffusion (extracellular to periplasm)
   Ornithine [extracellular space] ⇌ Ornithine [periplasm]

70. Phosphate transport via diffusion (extracellular to periplasm)
   Phosphate [extracellular space] ⇌ Phosphate [periplasm]
   Genes: CP001107_1_1577

71. Propionate transport via diffusion
   Propionate (n-C3:0) [extracellular space] ⇌ Propionate (n-C3:0) [periplasm]
   Genes: CP001107_1_1577

72. L-Prolinylglycine transport via diffusion (extracellular to periplasm)
   L-Prolinylglycine [extracellular space] ⇌ L-Prolinylglycine [periplasm]

73. Putrescine transport via diffusion (extracellular to periplasm)
   Putrescine [extracellular space] ⇌ Putrescine [periplasm]

74. Pyruvate transport via diffusion (extracellular to periplasm)
   Pyruvate [extracellular space] ⇌ Pyruvate [periplasm]
   Genes: CP001107_1_1577

75. Raffinose transport transport via diffusion extracellular to periplasm
   Raffinose [extracellular space] ⇌ Raffinose [periplasm]
   Genes: CP001107_1_2556

76. Ribose transport via diffusion (extracellular to periplasm)
   D-Ribose [extracellular space] ⇌ D-Ribose [periplasm]

77. Salicin transport transport via diffusion extracellular to periplasm
   Salicin [extracellular space] ⇌ Salicin [periplasm]
   Genes: CP001107_1_2556

78. Sulfite transport via diffusion (extracellular to periplasm)
   Sulfite [extracellular space] ⇌ Sulfite [periplasm]
   Genes: CP001107_1_1577

79. Sulfate transport via diffusion (extracellular to periplasm)
   Sulfate [extracellular space] ⇌ Sulfate [periplasm]
   Genes: CP001107_1_1577

80. Sucrose transport transport via diffusion (extracellular to periplasm)
   Sucrose [extracellular space] ⇌ Sucrose [periplasm]

81. Taurine transport via diffusion (extracellular to periplasm)
   Taurine [extracellular space] ⇌ Taurine [periplasm]
   Genes: CP001107_1_1577

82. Trehalose transport via diffusion (extracellular to periplasm)
   Trehalose [extracellular space] ⇌ Trehalose [periplasm]

83. Thiosulfate transport via diffusion (extracellular to periplasm)
   Thiosulfate [extracellular space] ⇌ Thiosulfate [periplasm]
   Genes: CP001107_1_1577

84. L-valine transport via diffusion (extracellular to periplasm)
   L-Valine [extracellular space] ⇌ L-Valine [periplasm]
   Genes: CP001107_1_1577

85. L-xylulose transport via diffusion (extracellular to periplasm)
   L-Xylulose [extracellular space] ⇌ L-Xylulose [periplasm]

86. Zinc (Zn+2) transport via diffusion (extracellular to periplasm)
   Zinc [extracellular space] ⇌ Zinc [periplasm]
   Genes: CP001107_1_1577

Subsystem: Transport, Outer Membrane Porin